PWY-8086-GS in [Clostridium] innocuum
Subsystem of I46 (AGStecher/OMM12-Resource), a genome-scale metabolic model of [Clostridium] innocuum. It holds 3 reactions and 4 genes.

1. (S)-Lactate:NAD+ oxidoreductase (rxn00499_c0), EC 1.1.1.27
   NAD + L-Lactate <=> H+ + Pyruvate + NADH  (cytosol)
   Genes: QQR25473_1 or QQR25474_1

2. (S)-malate hydro-lyase (fumarate-forming) (rxn00799_c0), EC 4.2.1.2
   L-Malate <=> H2O + Fumarate  (cytosol)
   Genes: QQR26629_1 or QQR27207_1

3. 3-Mercaptolactate:NAD+ oxidoreductase (rxn02228_c0), EC 1.1.1.27
   NAD + 3-Mercaptolactate <=> H+ + NADH + Mercaptopyruvate  (cytosol)
   Genes: QQR25473_1 or QQR25474_1

Genes: QQR25473_1, QQR25474_1, QQR26629_1, QQR27207_1